# Homologous recombination - Microbacterium sp. PAMC 28756
KEGG pathway mip03440
Organism: Microbacterium sp. PAMC 28756 (Prokaryotes > Bacteria > Actinomycetota > Microbacterium)
Genes are placed on KEGG's reference pathway by orthology. The organism may not use every step.
Class: Genetic Information Processing > Replication and repair

[Genes]
AXH82_06235: single-stranded DNA-binding protein [K03111]
AXH82_01925: hypothetical protein [K03111]
AXH82_06535: DNA replication/repair protein RecF [K03629]
AXH82_15935: DNA repair protein RecO [K03584]
AXH82_02390: recombination protein RecR [K06187]
AXH82_13595: DNA recombination/repair protein RecA [K03553]
AXH82_14835: DNA polymerase I [K02335; EC 2.7.7.7]
AXH82_15140: Holliday junction ATP-dependent DNA helicase RuvA [K03550]
ruvB (AXH82_15135): ATP-dependent DNA helicase RuvB [K03551; EC 5.6.2.4]
AXH82_15145: crossover junction endodeoxyribonuclease RuvC [K01159; EC 3.1.21.10]
AXH82_14055: ATP-dependent DNA helicase RecG [K03655; EC 5.6.2.4]
AXH82_16735: DNA polymerase III subunit alpha [K02337; EC 2.7.7.7]
AXH82_06530: DNA polymerase III subunit beta [K02338; EC 2.7.7.7]
AXH82_02395: DNA polymerase III subunit gamma/tau [K02343; EC 2.7.7.7]
AXH82_16080: DNA polymerase III subunit delta [K02340; EC 2.7.7.7]
AXH82_01785: DNA polymerase III subunit delta' [K02341; EC 2.7.7.7]
AXH82_08070: hypothetical protein [K02342; EC 2.7.7.7]
AXH82_11910: DNA polymerase III subunit epsilon [K02342; EC 2.7.7.7]
AXH82_14950: preprotein translocase subunit SecA [K04066; EC 5.6.2.4]
